A KEGG organism pathway
Organism: Halobacterium salinarum NRC-34001 (Prokaryotes > Archaea > Methanobacteriota > Halobacterium)
The steps and any description are KEGG's general ones. This genome's genes are matched to them by orthology.

Reactions
- Acetoacetyl-[acp] => (3R)-3-Hydroxybutanoyl-[acyl-carrier protein]. (3R)-3-Hydroxybutanoyl-[acyl-carrier protein] + NADP+ <=> Acetoacetyl-[acp] + NADPH + H+ (R04533, EC 1.1.1.100). Catalysed by 3-oxoacyl-[acyl-carrier protein] reductase: LJ422_08695.
- 3-Oxohexanoyl-[acp] => (3R)-3-Hydroxyhexanoyl-[acyl-carrier protein]. (3R)-3-Hydroxyhexanoyl-[acyl-carrier protein] + NADP+ <=> 3-Oxohexanoyl-[acp] + NADPH + H+ (R04953, EC 1.1.1.100). Catalysed by 3-oxoacyl-[acyl-carrier protein] reductase: LJ422_08695.
- 3-Oxooctanoyl-[acp] => (3R)-3-Hydroxyoctanoyl-[acyl-carrier protein]. (3R)-3-Hydroxyoctanoyl-[acyl-carrier protein] + NADP+ <=> 3-Oxooctanoyl-[acp] + NADPH + H+ (R04536, EC 1.1.1.100). Catalysed by 3-oxoacyl-[acyl-carrier protein] reductase: LJ422_08695.
- 3-Oxodecanoyl-[acp] => (3R)-3-Hydroxydecanoyl-[acyl-carrier protein]. (3R)-3-Hydroxydecanoyl-[acyl-carrier protein] + NADP+ <=> 3-Oxodecanoyl-[acp] + NADPH (R04534, EC 1.1.1.100). Catalysed by 3-oxoacyl-[acyl-carrier protein] reductase: LJ422_08695.
- 3-Oxododecanoyl-[acp] => (3R)-3-Hydroxydodecanoyl-[acyl-carrier protein]. (3R)-3-Hydroxydodecanoyl-[acyl-carrier protein] + NADP+ <=> 3-Oxododecanoyl-[acp] + NADPH + H+ (R04964, EC 1.1.1.100). Catalysed by 3-oxoacyl-[acyl-carrier protein] reductase: LJ422_08695.
- 3-Oxotetradecanoyl-[acp] => (3R)-3-Hydroxytetradecanoyl-[acyl-carrier protein]. (3R)-3-Hydroxytetradecanoyl-[acyl-carrier protein] + NADP+ <=> 3-Oxotetradecanoyl-[acp] + NADPH + H+ (R04566, EC 1.1.1.100). Catalysed by 3-oxoacyl-[acyl-carrier protein] reductase: LJ422_08695.
- 3-Oxohexadecanoyl-[acp] => (3R)-3-Hydroxypalmitoyl-[acyl-carrier protein]. (3R)-3-Hydroxypalmitoyl-[acyl-carrier protein] + NADP+ <=> 3-Oxohexadecanoyl-[acp] + NADPH + H+ (R04543, EC 1.1.1.100). Catalysed by 3-oxoacyl-[acyl-carrier protein] reductase: LJ422_08695.
- 3-Oxopalmitoyl-CoA <=> Tetradecanoyl-CoA + Acetyl-CoA. Tetradecanoyl-CoA + Acetyl-CoA <=> CoA + 3-Oxopalmitoyl-CoA (R03991, EC 2.3.1.16). Catalysed by acetyl-CoA acyltransferase: LJ422_08285.
- 3-Oxotetradecanoyl-CoA <=> Lauroyl-CoA + Acetyl-CoA. Lauroyl-CoA + Acetyl-CoA <=> CoA + 3-Oxotetradecanoyl-CoA (R03858, EC 2.3.1.16). Catalysed by acetyl-CoA acyltransferase: LJ422_08285.
- 3-Oxododecanoyl-CoA <=> Decanoyl-CoA + Acetyl-CoA. Decanoyl-CoA + Acetyl-CoA <=> CoA + 3-Oxododecanoyl-CoA (R04742, EC 2.3.1.16). Catalysed by acetyl-CoA acyltransferase: LJ422_08285.
- 3-Oxodecanoyl-CoA <=> Octanoyl-CoA + Acetyl-CoA. Octanoyl-CoA + Acetyl-CoA <=> CoA + 3-Oxodecanoyl-CoA (R03778, EC 2.3.1.16). Catalysed by acetyl-CoA acyltransferase: LJ422_08285.
- 3-Oxooctanoyl-CoA <=> Hexanoyl-CoA + Acetyl-CoA. Hexanoyl-CoA + Acetyl-CoA <=> CoA + 3-Oxooctanoyl-CoA (R04747, EC 2.3.1.16). Catalysed by acetyl-CoA acyltransferase: LJ422_08285.
- 3-Oxohexanoyl-CoA <=> Butanoyl-CoA + Acetyl-CoA. Acetyl-CoA + Butanoyl-CoA <=> CoA + 3-Oxohexanoyl-CoA (R01177, EC 2.3.1.16, 2.3.1.9). Catalysed by acetyl-CoA C-acetyltransferase: LJ422_02825, LJ422_03785; acetyl-CoA acyltransferase: LJ422_08285.
- Acetoacetyl-CoA <=> Acetyl-CoA. 2 Acetyl-CoA <=> CoA + Acetoacetyl-CoA (R00238, EC 2.3.1.16, 2.3.1.9). Catalysed by acetyl-CoA C-acetyltransferase: LJ422_02825, LJ422_03785; acetyl-CoA acyltransferase: LJ422_08285.
- Acetyl-CoA => Malonyl-CoA. ATP + Acetyl-CoA + HCO3- <=> ADP + Orthophosphate + Malonyl-CoA (R00742, EC 6.4.1.2). Catalysed by acetyl-CoA/propionyl-CoA/long-chain acyl-CoA carboxylase, biotin carboxylase, biotin carboxyl carrier protein: LJ422_06220.
- Hexadecanoic acid => Palmitoyl-CoA. ATP + Hexadecanoic acid + CoA <=> AMP + Palmitoyl-CoA + Diphosphate (R01280, EC 6.2.1.3). Catalysed by long-chain-fatty-acid---CoA ligase: LJ422_05465, LJ422_08305.
- 3-Oxostearoyl-[acp] => (3R)-3-Hydroxyoctadecanoyl-[acyl-carrier protein]. 3-Oxostearoyl-[acp] + NADPH + H+ <=> (3R)-3-Hydroxyoctadecanoyl-[acyl-carrier protein] + NADP+ (R07763, EC 1.1.1.100). Catalysed by 3-oxoacyl-[acyl-carrier protein] reductase: LJ422_08695.

Name of this pathway: Fatty acid metabolism - Halobacterium salinarum NRC-34001
KEGG pathway hanr01212
Class: Pathway map

Modules complete in this genome
- beta-Oxidation, acyl-CoA synthesis (M00086)
